NparisiiERTm3 (maureencarey/paradigm): N-Glycan biosynthesis
Organism: an organism or community that the file does not name
5 reactions and 5 genes.
The model file names no subsystems; reactions are grouped by the subsystem or pathway that their identifiers have in BiGG, VMH, KEGG or MetaCyc, so a group may be only a fragment of its pathway.

- Dolichol phosphate C15H27O4P + 2 H+ + UDP-N-acetyl-D-glucosamine -> PP-Dol(-a1)GlcNAc + UMP in the cytoplasm. UDP-GlcNAc:dolichyl-phosphate N-acetylglucosaminephosphotransferase, encoded by NEQG_01073-t26_1-p1.
- Dolichol phosphate C15H27O4P + GDP-D-mannose -> Dolichyl phosphate D mannose + GDP in the cytoplasm. Dolichyl-phosphate beta-D-mannosyltransferase, encoded by NEQG_02609-t26_1-p1.
- Dolichol phosphate C15H27O4P + UDPglucose -> Dolichyl beta-D-glucosyl phosphate + UDP in the cytoplasm. Dolichyl-phosphate beta-glucosyltransferase (EC 2.4.1.117), encoded by NEQG_02609-t26_1-p1.
- N-Acetyl-D-glucosaminyldiphosphodolichol + UDP-N-acetyl-D-glucosamine -> N,N'-Diacetylchitobiosyldiphosphodolichol + H+ + UDP in the cytoplasm. UDP-GlcNAc:N-acetyl-D-glucosaminyl diphosphodolichol N-acetyl-D-glucosaminyltransferase (EC 2.4.1.141), encoded by NEQG_00292 or NEQG_02049.
- Asn X Ser FSLASH Thr l + PP-Dol(-a1)GlcNAc(4-b1)GlcNAc(4-b1)Man[(6-a1)Man[(6-a1)Man(2-a1)Man](3-a1)Man(2-a1)Man](3-a1)Man(2-a1)Man(2-a1)Man(3-a1)Glc(3-a1)Glc(2-a1)Glc -> Asn(-b1)GlcNAc(4-b1)GlcNAc(4-b1)Man[(6-a1)Man[(6-a1)Man(2-a1)Man](3-a1)Man(2-a1)Man](3-a1)Man(2-a1)Man(2-a1)Man(3-a1)Glc(3-a1)Glc(2-a1)Glc + Dolichyl diphosphate + 3 H+ in the cytoplasm. Dolichyl-diphosphooligosaccharide-protein glycotransferase, encoded by NEQG_01701-t26_1-p1.

Genes: NEQG_01073-t26_1-p1, NEQG_02609-t26_1-p1, NEQG_00292, NEQG_02049, NEQG_01701-t26_1-p1